Reactions with no subsystem in Tistrella mobilis KA081020-065 (part 1 of 2)
Subsystem of KBase model GCF_000264455.2, a genome-scale metabolic model of Tistrella mobilis KA081020-065. It holds 204 reactions and 314 genes.

- ATP + CoA + fa6 -> PPi + AMP + fa6coa in the cytosol. FACOAL160(ISO) (EC 6.2.1.3), encoded by TMO_RS23545 and TMO_RS07215 and TMO_RS04890 and TMO_RS20145 and TMO_RS21350 and TMO_RS25625 and TMO_RS25235 and TMO_RS02625 and TMO_RS27440 and TMO_RS28965 and TMO_RS22935 and TMO_RS06475 and TMO_RS04075 and TMO_RS06075 and TMO_RS20660 and TMO_RS28505 and TMO_RS27735 and TMO_RS03540 and TMO_RS28620 and TMO_RS03050 and TMO_RS19065 and TMO_RS21195 and TMO_RS20385 and TMO_RS20325 and TMO_RS26190 and TMO_RS03250 and TMO_RS02430 and TMO_RS20370 and TMO_RS12170 and TMO_RS06945 and TMO_RS20530 and TMO_RS19060 and TMO_RS01165 and TMO_RS17640 and TMO_RS03495 and TMO_RS21960 and TMO_RS21725 and TMO_RS22590 and TMO_RS02810 and TMO_RS15440 and TMO_RS21990 and TMO_RS10240 and TMO_RS27635 and TMO_RS04735 and TMO_RS07050 and TMO_RS27830 and TMO_RS04275 and TMO_RS18745 and TMO_RS23365.
- fa6coa + 1-isohexadecanoyl-sn-glycerol 3-phosphate -> CoA + H+ + 1,2-diisohexadecanoyl-sn-glycerol 3-phosphate in the cytosol. isohexadecanoyl-1-acylglycerol-3-phosphate O-acyltransferase (EC 2.3.1.51), encoded by TMO_RS00700.
- CTP + 1,2-diisohexadecanoyl-sn-glycerol 3-phosphate <-> PPi + H+ + CDP-1,2-diisohexadecanoylglycerol in the cytosol. isohexadecanoyl-phosphatidate cytidylyltransferase (EC 2.7.7.41), encoded by TMO_RS08930.
- Glycerol-3-phosphate + CDP-1,2-diisohexadecanoylglycerol <-> CMP + Diisohexadecanoylphosphatidylglycerophosphate in the cytosol. isohexadecanoyl-CDPdiacylglycerol:sn-glycerol-3-phosphate 3-phosphatidyltransferase (EC 2.7.8.5), encoded by TMO_RS09245 and TMO_RS24455 and TMO_RS17300.
- H2O + Diisohexadecanoylphosphatidylglycerophosphate -> Phosphate + H+ + Diisohexadecanoylphosphatidylglycerol in the cytosol. isohexadecanoyl-Phosphatidylglycerophosphate phosphohydrolase (EC 3.1.3.27), encoded by TMO_RS08585.
- Glycerol-3-phosphate + fa6coa -> CoA + 1-isohexadecanoyl-sn-glycerol 3-phosphate in the cytosol. isohexadecanoyl-glycerol-3-phosphate O-acyltransferase (EC 2.3.1.15), encoded by TMO_RS12830 and TMO_RS09110.
- CoA + 2 H+ + 14-methyl-pentadecanoyl-ACP <-> fa6coa + ACP in the cytosol. 14-methyl-pentadecanoyl-ACP:[acyl-carrier-protein] transferase (EC 2.3.1.0), encoded by TMO_RS02495 and TMO_RS26835 and TMO_RS30055 and TMO_RS09385 and TMO_RS20815 and TMO_RS26830.
- CoA + Myristoyl-ACP <-> Myristoyl-CoA + ACP in the cytosol. [Acyl-carrier-protein] acetyltransferase, encoded by TMO_RS02495 and TMO_RS26835 and TMO_RS30055 and TMO_RS09385 and TMO_RS20815 and TMO_RS26830.
- Glycerol-3-phosphate + Myristoyl-CoA -> CoA + 1-tetradecanoyl-sn-glycerol 3-phosphate in the cytosol. myristoyl-glycerol-3-phosphate O-acyltransferase (EC 2.3.1.15), encoded by TMO_RS09110 and TMO_RS12830.
- H+ + Myristoyl-CoA + 1-tetradecanoyl-sn-glycerol 3-phosphate -> CoA + 1,2-ditetradecanoyl-sn-glycerol 3-phosphate in the cytosol. myristoyl-1-acylglycerol-3-phosphate O-acyltransferase (EC 2.3.1.51), encoded by TMO_RS00700.
- CoA + H+ + Octodecanoyl-ACP <-> strcoa + ACP in the cytosol. stearyl-ACP:[acyl-carrier-protein] transferase (EC 2.3.1.3), encoded by TMO_RS02495 and TMO_RS26835 and TMO_RS30055 and TMO_RS09385 and TMO_RS20815 and TMO_RS26830.
- H+ + strcoa + 1-octadecanoyl-sn-glycerol 3-phosphate -> CoA + 1,2-dioctadecanoyl-sn-glycerol 3-phosphate in the cytosol. stearoyl-1-acylglycerol-3-phosphate O-acyltransferase (EC 2.3.1.51), encoded by TMO_RS00700.
- CoA + 2 H+ + 13-methyl-tetra-decanoyl-ACP <-> fa3coa + ACP in the cytosol. 13-methyl-tetra-decanoyl-ACP:[acyl-carrier-protein] transferase (EC 2.3.1.0), encoded by TMO_RS02495 and TMO_RS26835 and TMO_RS30055 and TMO_RS09385 and TMO_RS20815 and TMO_RS26830.
- Glycerol-3-phosphate + fa3coa -> CoA + 1-isopentadecanoyl-sn-glycerol 3-phosphate in the cytosol. isopentadecanoyl-glycerol-3-phosphate O-acyltransferase (EC 2.3.1.15), encoded by TMO_RS09110 and TMO_RS12830.
- fa3coa + 1-isopentadecanoyl-sn-glycerol 3-phosphate -> CoA + H+ + 1,2-diisopentadecanoyl-sn-glycerol 3-phosphate in the cytosol. isopentadecanoyl-1-acylglycerol-3-phosphate O-acyltransferase (EC 2.3.1.51), encoded by TMO_RS00700.
- CTP + 1,2-diisopentadecanoyl-sn-glycerol 3-phosphate <-> PPi + H+ + CDP-1,2-diisopentadecanoylglycerol in the cytosol. isopentadecanoyl-phosphatidate cytidylyltransferase (EC 2.7.7.41), encoded by TMO_RS08930.
- Glycerol-3-phosphate + CDP-1,2-diisopentadecanoylglycerol <-> CMP + Diisopentadecanoylphosphatidylglycerophosphate in the cytosol. isopentadecanoyl-CDPdiacylglycerol:sn-glycerol-3-phosphate 3-phosphatidyltransferase (EC 2.7.8.5), encoded by TMO_RS09245 and TMO_RS24455 and TMO_RS17300.
- H2O + Diisopentadecanoylphosphatidylglycerophosphate -> Phosphate + H+ + Diisopentadecanoylphosphatidylglycerol in the cytosol. isopentadecanoyl-Phosphatidylglycerophosphate phosphohydrolase (EC 3.1.3.27), encoded by TMO_RS08585.
- 2-Methylbutyryl-CoA + ACP <-> CoA + H+ + 2-methylbutyryl-ACP in the cytosol. 2-methylbutanoyl-CoA:[acyl-carrier-protein] transferase (EC 2.3.1.0), encoded by TMO_RS02495 and TMO_RS26835 and TMO_RS30055 and TMO_RS09385 and TMO_RS20815 and TMO_RS26830.
- Malonyl-acyl-carrierprotein- + 2-methylbutyryl-ACP -> CO2 + ACP + 4-methyl-3-oxo-hexanoyl-ACP in the cytosol. 4-methyl-3-oxo-hexanoyl-ACP:malonyl-[acyl-carrier-protein] C-acyltransferase (decarboxylating) (EC 2.3.1.0), encoded by TMO_RS28970 and TMO_RS09105 and TMO_RS07760 and TMO_RS09370.
- Isobutyryl-CoA + ACP <-> CoA + H+ + isobutyryl-ACP in the cytosol. 2-methylpropionyl-CoA:[acyl-carrier-protein] transferase (EC 2.3.1.0), encoded by TMO_RS02495 and TMO_RS26835 and TMO_RS30055 and TMO_RS09385 and TMO_RS20815 and TMO_RS26830.
- Malonyl-acyl-carrierprotein- + isobutyryl-ACP -> CO2 + ACP + 4-methyl-3-oxo-pentanoyl-ACP in the cytosol. 2-methylpropionyl-ACP:malonyl-[acyl-carrier-protein] C-acyltransferase (decarboxylating) (EC 2.3.1.0), encoded by TMO_RS28970 and TMO_RS09105 and TMO_RS07760 and TMO_RS09370.
- CoA + 2 H+ + 14-methyl-hexa-decanoyl-ACP <-> fa12coa + ACP in the cytosol. 14-methyl-hexa-decanoyl-ACP:[acyl-carrier-protein] transferase (EC 2.3.1.0), encoded by TMO_RS02495 and TMO_RS26835 and TMO_RS30055 and TMO_RS09385 and TMO_RS20815 and TMO_RS26830.
- fa12coa + 1-anteisoheptadecanoyl-sn-glycerol 3-phosphate -> CoA + H+ + 1,2-dianteisoheptadecanoyl-sn-glycerol 3-phosphate in the cytosol. anteisoheptadecanoyl-1-acylglycerol-3-phosphate O-acyltransferase (EC 2.3.1.51), encoded by TMO_RS00700.
- CTP + 1,2-dianteisoheptadecanoyl-sn-glycerol 3-phosphate <-> PPi + H+ + CDP-1,2-dianteisoheptadecanoylglycerol in the cytosol. anteisoheptadecanoyl-phosphatidate cytidylyltransferase (EC 2.7.7.41), encoded by TMO_RS08930.
- Glycerol-3-phosphate + CDP-1,2-dianteisoheptadecanoylglycerol <-> CMP + Dianteisoheptadecanoylphosphatidylglycerophosphate in the cytosol. anteisoheptadecanoyl-CDPdiacylglycerol:sn-glycerol-3-phosphate 3-phosphatidyltransferase (EC 2.7.8.5), encoded by TMO_RS09245 and TMO_RS24455 and TMO_RS17300.
- H2O + Dianteisoheptadecanoylphosphatidylglycerophosphate -> Phosphate + H+ + Dianteisoheptadecanoylphosphatidylglycerol in the cytosol. anteisoheptadecanoyl-Phosphatidylglycerophosphate phosphohydrolase (EC 3.1.3.27), encoded by TMO_RS08585.
- 2 Dianteisoheptadecanoylphosphatidylglycerol -> Glycerol + Anteisoheptadecanoylcardiolipin (B. subtilis) in the cytosol. anteisoheptadecanoyl-cardiolipin synthase, no gene assigned.
- 35.5403 H2O + 40.1102 ATP + 0.00309647 NAD + 0.00309647 NADP + 0.00309647 CoA + 0.00309647 FAD + 0.00309647 Pyridoxal phosphate + 0.00309647 S-Adenosyl-L-methionine + 0.219088 L-Glutamate + 0.00309647 Heme + 0.00309647 Mn2+ + 0.50987 Glycine + 0.00309647 Zn2+ + 0.427934 L-Alanine + 0.135407 GTP + 0.285438 L-Lysine + 0.200831 L-Aspartate + 0.00309647 GSH + 0.00309647 Sulfate + 0.246697 L-Arginine + 0.0841036 CTP + 0.219088 L-Glutamine + 0.179456 L-Serine + 0.00309647 TPP + 0.00309647 Cu2+ + 0.127801 L-Methionine + 0.0908319 UTP + 0.00309647 Ca2+ + 0.0472019 L-Tryptophan + 0.154519 L-Phenylalanine + 0.120677 L-Tyrosine + 0.0761465 L-Cysteine + 0.00309647 Tetrahydrofolate + 0.00309647 Cl- + 0.375389 L-Leucine + 0.0102193 dATP + 0.00309647 Putrescine + 0.0792636 L-Histidine + 0.184355 L-Proline + 0.200831 L-Asparagine + 0.00309647 Co2+ + 0.352233 L-Valine + 0.211073 L-Threonine + 0.00309647 Calomide + 0.00309647 10-Formyltetrahydrofolate + 0.00309647 K+ + 0.00309647 Riboflavin + 0.0218161 dGTP + 0.00309647 Mg + 0.00309647 Spermidine + 0.241799 L-Isoleucine + 0.00309647 5-Methyltetrahydrofolate + 0.0218161 dCTP + 0.0102193 TTP + 0.00309647 Siroheme + 0.0250106 Bactoprenyl diphosphate + 0.00309647 Fe2+ + 0.00309647 fe3 + 0.00309647 ACP + 0.00309647 2-Demethylmenaquinone 8 + 0.0250106 core oligosaccharide lipid A + 0.00309647 Menaquinone 8 + 0.010648 phosphatidylethanolamine dioctadecanoyl + 0.010648 Phosphatidylglycerol dioctadecanoyl + 0.00309647 Ubiquinone-8 + 0.0250106 Peptidoglycan polymer (n subunits) + 0.010648 Diisoheptadecanoylphosphatidylethanolamine + 0.010648 Dianteisoheptadecanoylphosphatidylethanolamine + 0.010648 Diisoheptadecanoylphosphatidylglycerol + 0.010648 Dianteisoheptadecanoylphosphatidylglycerol + 0.010648 Stearoylcardiolipin (B. subtilis) + 0.010648 Isoheptadecanoylcardiolipin (B. subtilis) + 0.010648 Anteisoheptadecanoylcardiolipin (B. subtilis) + Protein biosynthesis + DNA replication + RNA transcription -> 40 ADP + 39.9969 Phosphate + 0.484589 PPi + 40 H+ + 0.00309647 Dimethylbenzimidazole + 0.00309647 Cobinamide + Biomass + 0.00309647 apo-ACP + 0.0250106 Peptidoglycan polymer (n-1 subunits) in the cytosol. GramNegativeBiomass auto biomass, no gene assigned.
- Undecaprenyl-diphospho-N-acetylmuramoyl--N-acetylglucosamine-L-ala-D-glu-meso-2-6-diaminopimeloyl-D-ala-D-ala + Peptidoglycan polymer (n-1 subunits) <-> Bactoprenyl diphosphate + Peptidoglycan polymer (n subunits) in the cytosol. Peptidoglycan subunit synthesis, encoded by TMO_RS00040 and TMO_RS27315.
- L-Serine + CDP-1,2-dianteisoheptadecanoylglycerol -> CMP + 2 H+ + Dianteisoheptadecanoylphosphatidylserine in the cytosol. anteisoheptadecanoyl-CDPdiacylglycerol-serine O-phosphatidyltransferase (EC 2.7.8.8), no gene assigned.
- 2 H+ + Dianteisoheptadecanoylphosphatidylserine -> CO2 + Dianteisoheptadecanoylphosphatidylethanolamine in the cytosol. anteisoheptadecanoyl-phosphatidylserine decarboxylase (EC 4.1.1.65), no gene assigned.
- Glycerol-3-phosphate + fa12coa -> CoA + 1-anteisoheptadecanoyl-sn-glycerol 3-phosphate in the cytosol. anteisoheptadecanoyl-glycerol-3-phosphate O-acyltransferase (EC 2.3.1.15), encoded by TMO_RS09110 and TMO_RS12830.
- CoA + 2 H+ + 12-methyl-tetra-decanoyl-ACP <-> fa4coa + ACP in the cytosol. 12-methyl-tetra-decanoyl-ACP:[acyl-carrier-protein] transferase (EC 2.3.1.0), encoded by TMO_RS02495 and TMO_RS26835 and TMO_RS30055 and TMO_RS09385 and TMO_RS20815 and TMO_RS26830.
- Glycerol-3-phosphate + fa4coa -> CoA + 1-anteisopentadecanoyl-sn-glycerol 3-phosphate in the cytosol. anteisopentadecanoyl-glycerol-3-phosphate O-acyltransferase (EC 2.3.1.15), encoded by TMO_RS12830 and TMO_RS09110.
- fa4coa + 1-anteisopentadecanoyl-sn-glycerol 3-phosphate -> CoA + H+ + 1,2-dianteisopentadecanoyl-sn-glycerol 3-phosphate in the cytosol. anteisopentadecanoyl-1-acylglycerol-3-phosphate O-acyltransferase (EC 2.3.1.51), encoded by TMO_RS00700.
- CTP + 1,2-dianteisopentadecanoyl-sn-glycerol 3-phosphate <-> PPi + H+ + CDP-1,2-dianteisopentadecanoylglycerol in the cytosol. anteisopentadecanoyl-phosphatidate cytidylyltransferase (EC 2.7.7.41), encoded by TMO_RS08930.
- Glycerol-3-phosphate + CDP-1,2-dianteisopentadecanoylglycerol <-> CMP + Dianteisopentadecanoylphosphatidylglycerophosphate in the cytosol. anteisopentadecanoyl-CDPdiacylglycerol:sn-glycerol-3-phosphate 3-phosphatidyltransferase (EC 2.7.8.5), encoded by TMO_RS09245 and TMO_RS24455 and TMO_RS17300.
- H2O + Dianteisopentadecanoylphosphatidylglycerophosphate -> Phosphate + H+ + Dianteisopentadecanoylphosphatidylglycerol in the cytosol. anteisopentadecanoyl-Phosphatidylglycerophosphate phosphohydrolase (EC 3.1.3.27), encoded by TMO_RS08585.
- CoA + 2 H+ + 12-methyl-tridecanoyl-ACP <-> fa1coa + ACP in the cytosol. 12-methyl-tridecanoyl-ACP:[acyl-carrier-protein] transferase (EC 2.3.1.0), encoded by TMO_RS02495 and TMO_RS26835 and TMO_RS30055 and TMO_RS09385 and TMO_RS20815 and TMO_RS26830.
- fa1coa + 1-isotetradecanoyl-sn-glycerol 3-phosphate -> CoA + H+ + 1,2-diisotetradecanoyl-sn-glycerol 3-phosphate in the cytosol. isotetradecanoyl-1-acylglycerol-3-phosphate O-acyltransferase (EC 2.3.1.51), encoded by TMO_RS00700.
- CTP + 1,2-diisotetradecanoyl-sn-glycerol 3-phosphate <-> PPi + H+ + CDP-1,2-diisotetradecanoylglycerol in the cytosol. isotetradecanoyl-phosphatidate cytidylyltransferase (EC 2.7.7.41), encoded by TMO_RS08930.
- Glycerol-3-phosphate + CDP-1,2-diisotetradecanoylglycerol <-> CMP + Diisotetradecanoylphosphatidylglycerophosphate in the cytosol. isotetradecanoyl-CDPdiacylglycerol:sn-glycerol-3-phosphate 3-phosphatidyltransferase (EC 2.7.8.5), encoded by TMO_RS17300 and TMO_RS24455 and TMO_RS09245.
- H2O + Diisotetradecanoylphosphatidylglycerophosphate -> Phosphate + H+ + Diisotetradecanoylphosphatidylglycerol in the cytosol. isotetradecanoyl-Phosphatidylglycerophosphate phosphohydrolase (EC 3.1.3.27), encoded by TMO_RS08585.
- Glycerol-3-phosphate + fa1coa -> CoA + 1-isotetradecanoyl-sn-glycerol 3-phosphate in the cytosol. isotetradecanoyl-glycerol-3-phosphate O-acyltransferase (EC 2.3.1.15), encoded by TMO_RS12830 and TMO_RS09110.
- CoA + 2 H+ + 15-methyl-hexa-decanoyl-ACP <-> fa11coa + ACP in the cytosol. 15-methyl-hexa-decanoyl-ACP:[acyl-carrier-protein] transferase (EC 2.3.1.0), encoded by TMO_RS02495 and TMO_RS26835 and TMO_RS30055 and TMO_RS20815 and TMO_RS09385 and TMO_RS26830.
- Glycerol-3-phosphate + fa11coa -> CoA + 1-isoheptadecanoyl-sn-glycerol 3-phosphate in the cytosol. isoheptadecanoyl-glycerol-3-phosphate O-acyltransferase (EC 2.3.1.15), encoded by TMO_RS12830 and TMO_RS09110.
- fa11coa + 1-isoheptadecanoyl-sn-glycerol 3-phosphate -> CoA + H+ + 1,2-diisoheptadecanoyl-sn-glycerol 3-phosphate in the cytosol. isoheptadecanoyl-1-acylglycerol-3-phosphate O-acyltransferase (EC 2.3.1.51), encoded by TMO_RS00700.
- CTP + 1,2-diisoheptadecanoyl-sn-glycerol 3-phosphate <-> PPi + H+ + CDP-1,2-diisoheptadecanoylglycerol in the cytosol. isoheptadecanoyl-phosphatidate cytidylyltransferase (EC 2.7.7.41), encoded by TMO_RS08930.
- Glycerol-3-phosphate + CDP-1,2-diisoheptadecanoylglycerol <-> CMP + Diisoheptadecanoylphosphatidylglycerophosphate in the cytosol. isoheptadecanoyl-CDPdiacylglycerol:sn-glycerol-3-phosphate 3-phosphatidyltransferase (EC 2.7.8.5), encoded by TMO_RS17300 and TMO_RS24455 and TMO_RS09245.
- H2O + Diisoheptadecanoylphosphatidylglycerophosphate -> Phosphate + H+ + Diisoheptadecanoylphosphatidylglycerol in the cytosol. isoheptadecanoyl-Phosphatidylglycerophosphate phosphohydrolase (EC 3.1.3.27), encoded by TMO_RS08585.
- 2 Diisoheptadecanoylphosphatidylglycerol -> Glycerol + Isoheptadecanoylcardiolipin (B. subtilis) in the cytosol. isoheptadecanoyl-cardiolipin synthase, no gene assigned.
- L-Serine + CDP-1,2-diisoheptadecanoylglycerol -> CMP + 2 H+ + Diisoheptadecanoylphosphatidylserine in the cytosol. isoheptadecanoyl-CDPdiacylglycerol-serine O-phosphatidyltransferase (EC 2.7.8.8), no gene assigned.
- 2 H+ + Diisoheptadecanoylphosphatidylserine -> CO2 + Diisoheptadecanoylphosphatidylethanolamine in the cytosol. isoheptadecanoyl-phosphatidylserine decarboxylase (EC 4.1.1.65), no gene assigned.
- Isovaleryl-CoA + ACP <-> CoA + H+ + isovaleryl-ACP in the cytosol. 3-methylbutanoyl-CoA:[acyl-carrier-protein] transferase (EC 2.3.1.0), encoded by TMO_RS02495 and TMO_RS26835 and TMO_RS30055 and TMO_RS09385 and TMO_RS20815 and TMO_RS26830.
- Malonyl-acyl-carrierprotein- + isovaleryl-ACP -> CO2 + ACP + 5-methyl-3-oxo-hexanoyl-ACP in the cytosol. 3-methylbutanoyl-ACP:malonyl-[acyl-carrier-protein] C-acyltransferase (decarboxylating) (EC 2.3.1.0), encoded by TMO_RS28970 and TMO_RS09105 and TMO_RS07760 and TMO_RS09370.
- NADPH + H+ + 5-methyl-3-oxo-hexanoyl-ACP <-> NADP + 5-methyl-3-hydroxy-hexanoyl-ACP in the cytosol. 5-methyl-3-oxo-hexanoyl-ACP:NADP+ oxidoreductase (EC 1.1.1.0), encoded by TMO_RS03055 and TMO_RS03265 and TMO_RS20365 and TMO_RS10880 and TMO_RS21630 and TMO_RS03260 and TMO_RS02215 and TMO_RS25630 and TMO_RS22225 and TMO_RS09380 and TMO_RS25245 and TMO_RS06935 and TMO_RS21680 and TMO_RS18715 and TMO_RS01125 and TMO_RS16615 and TMO_RS04130 and TMO_RS28360 and TMO_RS20355 and TMO_RS19245 and TMO_RS28355 and TMO_RS20350 and TMO_RS14310 and TMO_RS27075 and TMO_RS27070 and TMO_RS04915 and TMO_RS19075 and TMO_RS14315.
- 5-methyl-3-hydroxy-hexanoyl-ACP -> H2O + 5-methyl-trans-hex-2-enoyl-ACP in the cytosol. 5-methyl-3-hydroxy-hexanoyl-ACP hydro-lyase (EC 4.2.1.0), no gene assigned.
- NADPH + H+ + 5-methyl-trans-hex-2-enoyl-ACP -> NADP + 5-methyl-hexanoyl-ACP in the cytosol. 5-methyl-trans-hex-2-enoyl-ACP:NADP+ oxidoreductase (A-specific) (EC 1.3.1.0), encoded by TMO_RS23630 and TMO_RS21865 and TMO_RS12540.
- Malonyl-acyl-carrierprotein- + 5-methyl-hexanoyl-ACP -> CO2 + ACP + 7-methyl-3-oxo-octanoyl-ACP in the cytosol. 5-methyl-hexanoyl-ACP:malonyl-[acyl-carrier-protein] C-acyltransferase (decarboxylating) (EC 2.3.1.0), encoded by TMO_RS28970 and TMO_RS09105 and TMO_RS07760 and TMO_RS09370.
- NADPH + H+ + 7-methyl-3-oxo-octanoyl-ACP <-> NADP + 7-methyl-3-hydroxy-octanoyl-ACP in the cytosol. 7-methyl-3-oxo-octanoyl-ACP:NADP+ oxidoreductase (EC 1.1.1.0), encoded by TMO_RS03055 and TMO_RS03265 and TMO_RS20365 and TMO_RS10880 and TMO_RS21630 and TMO_RS03260 and TMO_RS02215 and TMO_RS25630 and TMO_RS22225 and TMO_RS09380 and TMO_RS25245 and TMO_RS06935 and TMO_RS21680 and TMO_RS18715 and TMO_RS01125 and TMO_RS16615 and TMO_RS04130 and TMO_RS28360 and TMO_RS20355 and TMO_RS19245 and TMO_RS20350 and TMO_RS28355 and TMO_RS14310 and TMO_RS27075 and TMO_RS27070 and TMO_RS04915 and TMO_RS19075 and TMO_RS14315.
- 7-methyl-3-hydroxy-octanoyl-ACP -> H2O + 7-methyl-trans-oct-2-enoyl-ACP in the cytosol. 7-methyl-3-hydroxy-octanoyl-ACP hydro-lyase (EC 4.2.1.0), no gene assigned.
- NADH + H+ + 7-methyl-trans-oct-2-enoyl-ACP -> NAD + 7-methyl-octanoyl-ACP in the cytosol. 7-methyl-trans-oct-2-enoyl-ACP:NAD+ oxidoreductase (A-specific) (EC 1.3.1.0), encoded by TMO_RS11365 and TMO_RS04940.
- Malonyl-acyl-carrierprotein- + 7-methyl-octanoyl-ACP -> CO2 + ACP + 9-methyl-3-oxo-decanoyl-ACP in the cytosol. 7-methyl-octanoyl-ACP:malonyl-[acyl-carrier-protein] C-acyltransferase (decarboxylating) (EC 2.3.1.0), encoded by TMO_RS28970 and TMO_RS09105 and TMO_RS07760 and TMO_RS09370.
- NADPH + H+ + 9-methyl-3-oxo-decanoyl-ACP <-> NADP + 9-methyl-3-hydroxy-decanoyl-ACP in the cytosol. 9-methyl-3-oxo-decanoyl-ACP:NADP+ oxidoreductase (EC 1.1.1.0), encoded by TMO_RS03055 and TMO_RS03265 and TMO_RS20365 and TMO_RS10880 and TMO_RS21630 and TMO_RS03260 and TMO_RS02215 and TMO_RS25630 and TMO_RS22225 and TMO_RS09380 and TMO_RS25245 and TMO_RS06935 and TMO_RS21680 and TMO_RS18715 and TMO_RS01125 and TMO_RS16615 and TMO_RS04130 and TMO_RS28360 and TMO_RS20355 and TMO_RS19245 and TMO_RS28355 and TMO_RS20350 and TMO_RS14310 and TMO_RS27075 and TMO_RS27070 and TMO_RS04915 and TMO_RS19075 and TMO_RS14315.
- 9-methyl-3-hydroxy-decanoyl-ACP -> H2O + 9-methyl-trans-dec-2-enoyl-ACP in the cytosol. 9-methyl-3-hydroxy-decanoyl-ACP hydro-lyase (EC 4.2.1.0), no gene assigned.
- NADH + H+ + 9-methyl-trans-dec-2-enoyl-ACP -> NAD + 9-methyl-decanoyl-ACP in the cytosol. 9-methyl-trans-dec-2-enoyl-ACP:NAD+ oxidoreductase (A-specific) (EC 1.3.1.0), encoded by TMO_RS11365 and TMO_RS04940.
- Malonyl-acyl-carrierprotein- + 9-methyl-decanoyl-ACP -> CO2 + ACP + 11-methyl-3-oxo-dodecanoyl-ACP in the cytosol. 9-methyl-decanoyl-ACP:malonyl-[acyl-carrier-protein] C-acyltransferase (decarboxylating) (EC 2.3.1.0), encoded by TMO_RS28970 and TMO_RS09105 and TMO_RS07760 and TMO_RS09370.
- NADPH + H+ + 11-methyl-3-oxo-dodecanoyl-ACP <-> NADP + 11-methyl-3-hydroxy-dodecanoyl-ACP in the cytosol. 11-methyl-3-oxo-dodecanoyl-ACP:NADP+ oxidoreductase (EC 1.1.1.0), encoded by TMO_RS03055 and TMO_RS03265 and TMO_RS20365 and TMO_RS10880 and TMO_RS21630 and TMO_RS03260 and TMO_RS02215 and TMO_RS25630 and TMO_RS22225 and TMO_RS09380 and TMO_RS06935 and TMO_RS25245 and TMO_RS21680 and TMO_RS01125 and TMO_RS18715 and TMO_RS16615 and TMO_RS04130 and TMO_RS28360 and TMO_RS20355 and TMO_RS19245 and TMO_RS28355 and TMO_RS20350 and TMO_RS14310 and TMO_RS27075 and TMO_RS27070 and TMO_RS04915 and TMO_RS19075 and TMO_RS14315.
- 11-methyl-3-hydroxy-dodecanoyl-ACP -> H2O + 11-methyl-trans-dodec-2-enoyl-ACP in the cytosol. 11-methyl-3-hydroxy-dodecanoyl-ACP hydro-lyase (EC 4.2.1.0), no gene assigned.
- NADH + H+ + 11-methyl-trans-dodec-2-enoyl-ACP -> NAD + 11-methyl-dodecanoyl-ACP in the cytosol. 11-methyl-trans-dodec-2-enoyl-ACP:NAD+ oxidoreductase (A-specific) (EC 1.3.1.0), encoded by TMO_RS11365 and TMO_RS04940.
- Malonyl-acyl-carrierprotein- + 11-methyl-dodecanoyl-ACP -> CO2 + ACP + 13-methyl-3-oxo-tetra-decanoyl-ACP in the cytosol. 11-methyl-dodecanoyl-ACP:malonyl-[acyl-carrier-protein] C-acyltransferase (decarboxylating) (EC 2.3.1.0), encoded by TMO_RS28970 and TMO_RS09105 and TMO_RS07760 and TMO_RS09370.
- NADPH + H+ + 13-methyl-3-oxo-tetra-decanoyl-ACP <-> NADP + 13-methyl-3-hydroxy-tetra-decanoyl-ACP in the cytosol. 13-methyl-3-oxo-tetra-decanoyl-ACP:NADP+ oxidoreductase (EC 1.1.1.0), encoded by TMO_RS03055 and TMO_RS03265 and TMO_RS20365 and TMO_RS10880 and TMO_RS21630 and TMO_RS03260 and TMO_RS02215 and TMO_RS25630 and TMO_RS22225 and TMO_RS09380 and TMO_RS25245 and TMO_RS06935 and TMO_RS21680 and TMO_RS18715 and TMO_RS01125 and TMO_RS16615 and TMO_RS04130 and TMO_RS28360 and TMO_RS20355 and TMO_RS19245 and TMO_RS20350 and TMO_RS28355 and TMO_RS14310 and TMO_RS27075 and TMO_RS27070 and TMO_RS04915 and TMO_RS19075 and TMO_RS14315.
- 13-methyl-3-hydroxy-tetra-decanoyl-ACP -> H2O + 13-methyl-trans-tetra-dec-2-enoyl-ACP in the cytosol. 13-methyl-3-hydroxy-tetra-decanoyl-ACP hydro-lyase (EC 4.2.1.0), no gene assigned.
- NADH + H+ + 13-methyl-trans-tetra-dec-2-enoyl-ACP -> NAD + 13-methyl-tetra-decanoyl-ACP in the cytosol. 13-methyl-trans-tetra-dec-2-enoyl-ACP:NAD+ oxidoreductase (A-specific) (EC 1.3.1.0), encoded by TMO_RS11365 and TMO_RS04940.
- Malonyl-acyl-carrierprotein- + 13-methyl-tetra-decanoyl-ACP -> CO2 + ACP + 15-methyl-3-oxo-hexa-decanoyl-ACP in the cytosol. 13-methyl-tetra-decanoyl-ACP:malonyl-[acyl-carrier-protein] C-acyltransferase (decarboxylating) (EC 2.3.1.0), encoded by TMO_RS28970 and TMO_RS09105 and TMO_RS07760 and TMO_RS09370.
- NADPH + H+ + 15-methyl-3-oxo-hexa-decanoyl-ACP <-> NADP + 15-methyl-3-hydroxy-hexa-decanoyl-ACP in the cytosol. 15-methyl-3-oxo-hexa-decanoyl-ACP:NADP+ oxidoreductase (EC 1.1.1.0), encoded by TMO_RS03055 and TMO_RS03265 and TMO_RS20365 and TMO_RS10880 and TMO_RS21630 and TMO_RS03260 and TMO_RS02215 and TMO_RS25630 and TMO_RS22225 and TMO_RS09380 and TMO_RS06935 and TMO_RS25245 and TMO_RS21680 and TMO_RS01125 and TMO_RS18715 and TMO_RS16615 and TMO_RS04130 and TMO_RS28360 and TMO_RS20355 and TMO_RS19245 and TMO_RS20350 and TMO_RS28355 and TMO_RS14310 and TMO_RS27075 and TMO_RS27070 and TMO_RS04915 and TMO_RS19075 and TMO_RS14315.
- 15-methyl-3-hydroxy-hexa-decanoyl-ACP -> H2O + 15-methyl-trans-hexa-dec-2-enoyl-ACP in the cytosol. 15-methyl-3-hydroxy-hexa-decanoyl-ACP hydro-lyase (EC 4.2.1.0), no gene assigned.
- NADPH + H+ + 15-methyl-trans-hexa-dec-2-enoyl-ACP -> NADP + 15-methyl-hexa-decanoyl-ACP in the cytosol. 15-methyl-trans-hexa-dec-2-enoyl-ACP:NADP+ oxidoreductase (A-specific) (EC 1.3.1.0), encoded by TMO_RS23630 and TMO_RS21865 and TMO_RS12540.
- NADH + H+ + 15-methyl-trans-hexa-dec-2-enoyl-ACP -> NAD + 15-methyl-hexa-decanoyl-ACP in the cytosol. 15-methyl-trans-hexa-dec-2-enoyl-ACP:NAD+ oxidoreductase (A-specific) (EC 1.3.1.0), encoded by TMO_RS11365 and TMO_RS04940.
- NADPH + H+ + 13-methyl-trans-tetra-dec-2-enoyl-ACP -> NADP + 13-methyl-tetra-decanoyl-ACP in the cytosol. 13-methyl-trans-tetra-dec-2-enoyl-ACP:NADP+ oxidoreductase (A-specific) (EC 1.3.1.0), encoded by TMO_RS23630 and TMO_RS21865 and TMO_RS12540.
- NADPH + H+ + 11-methyl-trans-dodec-2-enoyl-ACP -> NADP + 11-methyl-dodecanoyl-ACP in the cytosol. 11-methyl-trans-dodec-2-enoyl-ACP:NADP+ oxidoreductase (A-specific) (EC 1.3.1.0), encoded by TMO_RS23630 and TMO_RS21865 and TMO_RS12540.
- NADPH + H+ + 9-methyl-trans-dec-2-enoyl-ACP -> NADP + 9-methyl-decanoyl-ACP in the cytosol. 9-methyl-trans-dec-2-enoyl-ACP:NADP+ oxidoreductase (A-specific) (EC 1.3.1.0), encoded by TMO_RS23630 and TMO_RS21865 and TMO_RS12540.
- NADPH + H+ + 7-methyl-trans-oct-2-enoyl-ACP -> NADP + 7-methyl-octanoyl-ACP in the cytosol. 7-methyl-trans-oct-2-enoyl-ACP:NADP+ oxidoreductase (A-specific) (EC 1.3.1.0), encoded by TMO_RS23630 and TMO_RS21865 and TMO_RS12540.
- NADH + H+ + 5-methyl-trans-hex-2-enoyl-ACP -> NAD + 5-methyl-hexanoyl-ACP in the cytosol. 5-methyl-trans-hex-2-enoyl-ACP:NAD+ oxidoreductase (A-specific) (EC 1.3.1.0), encoded by TMO_RS11365 and TMO_RS04940.
- NADPH + H+ + 4-methyl-3-oxo-pentanoyl-ACP <-> NADP + 4-methyl-3-hydroxy-pentanoyl-ACP in the cytosol. 4-methyl-3-oxo-pentanoyl-ACP:NADP+ oxidoreductase (EC 1.1.1.0), encoded by TMO_RS03055 and TMO_RS03265 and TMO_RS20365 and TMO_RS10880 and TMO_RS21630 and TMO_RS03260 and TMO_RS02215 and TMO_RS25630 and TMO_RS22225 and TMO_RS09380 and TMO_RS06935 and TMO_RS25245 and TMO_RS21680 and TMO_RS01125 and TMO_RS18715 and TMO_RS16615 and TMO_RS04130 and TMO_RS28360 and TMO_RS20355 and TMO_RS19245 and TMO_RS28355 and TMO_RS20350 and TMO_RS14310 and TMO_RS27075 and TMO_RS27070 and TMO_RS04915 and TMO_RS19075 and TMO_RS14315.
- NADPH + H+ + 4-methyl-3-oxo-hexanoyl-ACP <-> NADP + 4-methyl-3-hydroxy-hexanoyl-ACP in the cytosol. 4-methyl-3-oxo-hexanoyl-ACP:NADP+ oxidoreductase (EC 1.1.1.0), encoded by TMO_RS03055 and TMO_RS03265 and TMO_RS20365 and TMO_RS10880 and TMO_RS21630 and TMO_RS03260 and TMO_RS02215 and TMO_RS25630 and TMO_RS22225 and TMO_RS09380 and TMO_RS06935 and TMO_RS25245 and TMO_RS21680 and TMO_RS01125 and TMO_RS18715 and TMO_RS16615 and TMO_RS04130 and TMO_RS28360 and TMO_RS20355 and TMO_RS19245 and TMO_RS20350 and TMO_RS28355 and TMO_RS14310 and TMO_RS27075 and TMO_RS27070 and TMO_RS04915 and TMO_RS19075 and TMO_RS14315.
- 4-methyl-3-hydroxy-hexanoyl-ACP -> H2O + 4-methyl-trans-hex-2-enoyl-ACP in the cytosol. 4-methyl-3-hydroxy-hexanoyl-ACP hydro-lyase (EC 4.2.1.0), no gene assigned.
- NADPH + H+ + 4-methyl-trans-hex-2-enoyl-ACP -> NADP + 4-methyl-hexanoyl-ACP in the cytosol. 4-methyl-trans-hex-2-enoyl-ACP:NADP+ oxidoreductase (A-specific) (EC 1.3.1.0), encoded by TMO_RS23630 and TMO_RS21865 and TMO_RS12540.
- Malonyl-acyl-carrierprotein- + 4-methyl-hexanoyl-ACP -> CO2 + ACP + 6-methyl-3-oxo-octanoyl-ACP in the cytosol. 4-methyl-hexanoyl-ACP:malonyl-[acyl-carrier-protein] C-acyltransferase (decarboxylating) (EC 2.3.1.0), encoded by TMO_RS28970 and TMO_RS09105 and TMO_RS07760 and TMO_RS09370.
- NADPH + H+ + 6-methyl-3-oxo-octanoyl-ACP <-> NADP + 6-methyl-3-hydroxy-octanoyl-ACP in the cytosol. 6-methyl-3-oxo-octanoyl-ACP:NADP+ oxidoreductase (EC 1.1.1.0), encoded by TMO_RS03055 and TMO_RS03265 and TMO_RS20365 and TMO_RS10880 and TMO_RS21630 and TMO_RS03260 and TMO_RS02215 and TMO_RS25630 and TMO_RS22225 and TMO_RS09380 and TMO_RS25245 and TMO_RS06935 and TMO_RS21680 and TMO_RS18715 and TMO_RS01125 and TMO_RS16615 and TMO_RS04130 and TMO_RS28360 and TMO_RS20355 and TMO_RS19245 and TMO_RS28355 and TMO_RS20350 and TMO_RS14310 and TMO_RS27075 and TMO_RS27070 and TMO_RS04915 and TMO_RS19075 and TMO_RS14315.
- 6-methyl-3-hydroxy-octanoyl-ACP -> H2O + 6-methyl-trans-oct-2-enoyl-ACP in the cytosol. 6-methyl-3-hydroxy-octanoyl-ACP hydro-lyase (EC 4.2.1.0), no gene assigned.
- NADH + H+ + 6-methyl-trans-oct-2-enoyl-ACP -> NAD + 6-methyl-octanoyl-ACP in the cytosol. 6-methyl-trans-oct-2-enoyl-ACP:NAD+ oxidoreductase (A-specific) (EC 1.3.1.0), encoded by TMO_RS11365 and TMO_RS04940.
- Malonyl-acyl-carrierprotein- + 6-methyl-octanoyl-ACP -> CO2 + ACP + 8-methyl-3-oxo-decanoyl-ACP in the cytosol. 6-methyl-octanoyl-ACP:malonyl-[acyl-carrier-protein] C-acyltransferase (decarboxylating) (EC 2.3.1.0), encoded by TMO_RS28970 and TMO_RS09105 and TMO_RS07760 and TMO_RS09370.
- NADPH + H+ + 8-methyl-3-oxo-decanoyl-ACP <-> NADP + 8-methyl-3-hydroxy-decanoyl-ACP in the cytosol. 8-methyl-3-oxo-decanoyl-ACP:NADP+ oxidoreductase (EC 1.1.1.0), encoded by TMO_RS03055 and TMO_RS03265 and TMO_RS20365 and TMO_RS10880 and TMO_RS21630 and TMO_RS03260 and TMO_RS02215 and TMO_RS25630 and TMO_RS22225 and TMO_RS09380 and TMO_RS06935 and TMO_RS25245 and TMO_RS21680 and TMO_RS01125 and TMO_RS18715 and TMO_RS16615 and TMO_RS04130 and TMO_RS28360 and TMO_RS20355 and TMO_RS19245 and TMO_RS28355 and TMO_RS20350 and TMO_RS14310 and TMO_RS27075 and TMO_RS27070 and TMO_RS04915 and TMO_RS19075 and TMO_RS14315.
- 8-methyl-3-hydroxy-decanoyl-ACP -> H2O + 8-methyl-trans-dec-2-enoyl-ACP in the cytosol. 8-methyl-3-hydroxy-decanoyl-ACP hydro-lyase (EC 4.2.1.0), no gene assigned.
- NADH + H+ + 8-methyl-trans-dec-2-enoyl-ACP -> NAD + 8-methyl-decanoyl-ACP in the cytosol. 8-methyl-trans-dec-2-enoyl-ACP:NAD+ oxidoreductase (A-specific) (EC 1.3.1.0), encoded by TMO_RS11365 and TMO_RS04940.
- Malonyl-acyl-carrierprotein- + 8-methyl-decanoyl-ACP -> CO2 + ACP + 10-methyl-3-oxo-dodecanoyl-ACP in the cytosol. 8-methyl-decanoyl-ACP:malonyl-[acyl-carrier-protein] C-acyltransferase (decarboxylating) (EC 2.3.1.0), encoded by TMO_RS28970 and TMO_RS09105 and TMO_RS07760 and TMO_RS09370.
- NADPH + H+ + 10-methyl-3-oxo-dodecanoyl-ACP <-> NADP + 10-methyl-3-hydroxy-dodecanoyl-ACP in the cytosol. 10-methyl-3-oxo-dodecanoyl-ACP:NADP+ oxidoreductase (EC 1.1.1.0), encoded by TMO_RS03055 and TMO_RS03265 and TMO_RS20365 and TMO_RS10880 and TMO_RS21630 and TMO_RS03260 and TMO_RS02215 and TMO_RS25630 and TMO_RS22225 and TMO_RS09380 and TMO_RS06935 and TMO_RS25245 and TMO_RS21680 and TMO_RS01125 and TMO_RS18715 and TMO_RS16615 and TMO_RS04130 and TMO_RS28360 and TMO_RS20355 and TMO_RS19245 and TMO_RS28355 and TMO_RS20350 and TMO_RS14310 and TMO_RS27075 and TMO_RS27070 and TMO_RS04915 and TMO_RS19075 and TMO_RS14315.